Starch and sucrose metabolism in Lacticaseibacillus casei
Subsystem of Lactobacillus casei A2-362 (Tjmoutinho/Lactobacillus), a genome-scale metabolic model of Lacticaseibacillus casei. It holds 11 reactions and 16 genes.
The model file names no subsystems; reactions are grouped by the subsystem or pathway that their identifiers have in BiGG, VMH, KEGG or MetaCyc, so a group may be only a fragment of its pathway.

1. ATP:alpha-D-glucose-1-phosphate adenylyltransferase, EC 2.7.7.27
   ATP + Glucose-1-phosphate <=> PPi + ADPglucose  (cytosol)
   Genes: 1051653_._3_._peg_._2151 and 1051653_._3_._peg_._2152

2. alpha,alpha-Trehalose:orthophosphate beta-D-glucosyltransferase, EC 2.4.1.64
   Phosphate + TRHL <=> D-Glucose + beta-D-Glucose 1-phosphate  (cytosol)
   Genes: 1051653_._3_._peg_._949

3. Maltose:phosphate 1-beta-D-glucosyltransferase, EC 2.4.1.8
   Phosphate + Maltose <=> D-Glucose + beta-D-Glucose 1-phosphate  (cytosol)
   Genes: 1051653_._3_._peg_._949

4. alpha,alpha-Trehalose-6-phosphate phosphoglucohydrolase, EC 3.2.1.122, 3.2.1.93
   H2O + Trehalose 6-phosphate <=> D-Glucose + D-glucose-6-phosphate  (cytosol)
   Genes: 1051653_._3_._peg_._456 or 1051653_._3_._peg_._483 or 1051653_._3_._peg_._583 or 1051653_._3_._peg_._584

5. Maltodextrin glucosidase (maltotriose), EC 2.4.1.8, 3.2.1.20
   H2O + Amylotriose <=> D-Glucose + Maltose  (cytosol)
   Genes: 1051653_._3_._peg_._946 or 1051653_._3_._peg_._947

6. maltose glucohydrolase, EC 3.2.1.20
   H2O + Maltose => 2 D-Glucose  (cytosol)
   Genes: (1051653_._3_._peg_._946 or 1051653_._3_._peg_._947) or 1051653_._3_._peg_._454 or 1051653_._3_._peg_._3130

7. beta-D-Glucose 1-phosphate 1,6-phosphomutase, EC 5.4.2.6
   beta-D-Glucose 1-phosphate <=> beta-D-Glucose 6-phosphate  (cytosol)
   Genes: 1051653_._3_._peg_._950 or 1051653_._3_._peg_._950

8. cellobiose glucohydrolase, EC 3.2.1.21
   H2O + CELB => 2 beta-D-Glucose  (cytosol)
   Genes: 1051653_._3_._peg_._3546 or 1051653_._3_._peg_._655

9. 3-phospho-D-glyceroyl-phosphate:alpha-D-glucose-1-phosphate 6-phosphotransferase, EC 2.7.1.106
   H+ + Glucose-1-phosphate + 1,3-Bisphospho-D-glycerate <=> 3-Phosphoglycerate + alpha-D-glucose-1,6-biphosphate  (cytosol)
   Genes: 1051653_._3_._peg_._1428

10. Maltose-6'-phosphate 6-phosphoglucohydrolase, EC 3.2.1.122
   H2O + maltose-6-phosphate => D-Glucose + D-glucose-6-phosphate  (cytosol)
   Genes: 1051653_._3_._peg_._314

11. cellobiose glucohydrolase, EC 3.2.1.21, 3.2.1.74
   H2O + CELB => 2 D-Glucose  (cytosol)
   Genes: 1051653_._3_._peg_._3546 or 1051653_._3_._peg_._655